Methionine and cysteine metabolism in Staphylococcus pasteuri SP1
Subsystem of AGORA 1.03 Staphylococcus pasteuri SP1, a genome-scale metabolic model of Staphylococcus pasteuri SP1. It holds 22 reactions and 20 genes.

reaction | equation | compartment | EC | gene rule | PMID
Methyltransferase | 5 Methyltetrahydropteroyltri L glutamate + S-Adenosyl-L-homocysteine + proton ⇌ S-Adenosyl-L-methionine + Tetrahydropteroyltri L glutamate | cytosol | - | g.208650.CDS.1153 | -
Adenosylhomocysteinase | S-Adenosyl-L-homocysteine + Water ⇌ Adenosine + L-homocysteine | cytosol | - | g.208650.CDS.1402 | -
Cystathionine Beta-Synthase | L-homocysteine + L-serine → L-cystathionine + Water | cytosol | 4.2.1.22 | g.208650.CDS.1805 or g.208650.CDS.1805 | -
Cystathionine G-Lyase | L-cystathionine + Water → 2-Oxobutanoate + L-cysteine + Ammonium | cytosol | 4.4.1.1 | g.208650.CDS.1704 | -
O-succinylhomoserine lyase (elimination), reversible | Water + O-Succinyl-L-homoserine ⇌ 2-Oxobutanoate + proton + Ammonium + Succinate | cytosol | 2.5.1.48, 4.2.99.9, 4.3.1 | g.208650.CDS.1316 | -
O-succinylhomoserine lyase reversible | L-cysteine + O-Succinyl-L-homoserine ⇌ L-cystathionine + proton + Succinate | cytosol | - | g.208650.CDS.1316 | -
cystathionine b-lyase | L-cystathionine + Water → L-homocysteine + Ammonium + pyruvate | cytosol | 4.4.1.8 | g.208650.CDS.1225 | -
5 methyltetrahydropteroyltriglutamate homocysteine S methyltransferase | 5 Methyltetrahydropteroyltri L glutamate + L-homocysteine → L-methionine + Tetrahydropteroyltri L glutamate | cytosol | - | g.208650.CDS.1153 | -
Methionine Adenosyltransferase | ATP + Water + L-methionine → S-Adenosyl-L-methionine + hydrogenphosphate + Diphosphate | cytosol | 2.5.1.6 | g.208650.CDS.354 | -
Cysteine Desulfhydrase | L-cysteine + Water → Hydrogen sulfide + Ammonium + pyruvate | cytosol | 4.4.1.1, 4.4.1.28, 4.4.1.8 | g.208650.CDS.1704 or g.208650.CDS.1225 | -
cysteine synthase | O-Acetyl-L-serine + Hydrogen sulfide → acetate + L-cysteine + proton | cytosol | 2.5.1.47, 2.5.1.65 | g.208650.CDS.1348 | -
cysteine synthase (Thiosulfate) | O-Acetyl-L-serine + Reduced thioredoxin + thiosulfate(2-) ⇌ acetate + L-cysteine + proton + Sulfite + Oxidized thioredoxin | cytosol | - | g.208650.CDS.1348 | -
O-Acetyl-L-homoserine succinate-lyase (adding cysteine) | O-Acetyl-L-homoserine + L-cysteine → acetate + L-cystathionine + proton | cytosol | 2.5.1.48 | g.208650.CDS.1316 | -
sulfite reductase (NADPH2) | 3 Water + Hydrogen sulfide + 3 Nicotinamide adenine dinucleotide phosphate ⇌ 5 proton + 3 Nicotinamide adenine dinucleotide phosphate - reduced + Sulfite | cytosol | 1.8.1.2 | g.208650.CDS.1352 and g.208650.CDS.960 | -
S-adenosylhomocysteine nucleosidase reversible | S-Adenosyl-L-homocysteine + Water ⇌ Adenine + S-Ribosyl-L-homocysteine | cytosol | 3.2.2.9 | g.208650.CDS.907 and g.208650.CDS.907 | -
S-ribosylhomocysteine cleavage enzyme | S-Ribosyl-L-homocysteine → 4,5-dihydroxy-2,3-pentanedione + L-homocysteine | cytosol | 4.4.1.21 | g.208650.CDS.343 | -
homoserine O-trans-acetylase | Acetyl-CoA + L-homoserine ⇌ O-Acetyl-L-homoserine + Coenzyme A | cytosol | 2.3.1.31 | g.208650.CDS.1901 or g.208650.CDS.872 | -
3-Mercaptolactate:NAD+ Oxidoreductase | 3-Mercaptolactate + Nicotinamide adenine dinucleotide ⇌ proton + 3-mercaptopyruvate + Nicotinamide adenine dinucleotide - reduced | cytosol | - | g.208650.CDS.968 | -
3-Mercaptopyruvate Sulfurtransferase | hydrogen cyanide + 3-mercaptopyruvate → proton + pyruvate + thiocyanate | cytosol | 2.8.1.2 | g.208650.CDS.2125 | -
RE3009C | Phosphoadenosine phosphosulfate + Reduced thioredoxin → 2 proton + adenosine 3,5-bismonophosphate(4-) + Sulfite + Oxidized thioredoxin | cytosol | - | g.208650.CDS.1196 and g.208650.CDS.1196 | -
Serine acetyltransferase (EC 2.3.1.30) | Acetyl-CoA + L-serine → O-Acetyl-L-serine + Coenzyme A | cytosol | - | g.208650.CDS.1042 | -
L-Serine Ammonia-Lyase Ec:4.3.1.17 | L-serine → Ammonium + pyruvate | cytosol | - | g.208650.CDS.1409 and g.208650.CDS.1065 | -

Genes: g.208650.CDS.1153, g.208650.CDS.1402, g.208650.CDS.907, g.208650.CDS.1704, g.208650.CDS.1225, g.208650.CDS.1348, g.208650.CDS.1805, g.208650.CDS.1901, g.208650.CDS.872, g.208650.CDS.968, g.208650.CDS.2125, g.208650.CDS.354, g.208650.CDS.1316, g.208650.CDS.1196, g.208650.CDS.343, g.208650.CDS.1042, g.208650.CDS.1352, g.208650.CDS.960, g.208650.CDS.1409, g.208650.CDS.1065